Brevundimonas-naejangsanensis (paromita98/RECONSTRUCTION-OF-GENOME-SCALE-METABOLIC-MODEL): ammonia assimilation cycle II
Organism: Brevundimonas naejangsanensis
4 reactions and 1 gene.

- NH3 + ATP + Undecaprenyl-diphospho-N-acetylmuramoyl-(N-acetylglucosamine)-L-alanyl-D-glutamyl-L-lysyl-D-alanyl-D-alanine → Phosphate + H+ + ADP + Undecaprenyl-diphospho-N-acetylmuramoyl-(N-acetylglucosamine)-L-alanyl-D-glutaminyl-L-lysyl-D-alanyl-D-alanine in the cytosol. glutamine synthetase, putative (EC 6.3.1.2), encoded by NZ_CP032707_1_2574602_2573208.
- NH3 + ATP + Undecaprenyl-diphospho-N-acetylmuramoyl--N-acetylglucosamine-L-ala-D-glu-meso-2-6-diaminopimeloyl-D-ala-D-ala → Phosphate + H+ + ADP + Undecaprenyl-diphospho-N-acetylmuramoyl-(N-acetylglucosamine)-L-alanyl-D-glutaminyl-meso-2,6-diaminopimeloyl-D-alanyl-D-alanine in the cytosol. glutamine synthetase, putative (EC 6.3.1.2), encoded by NZ_CP032707_1_2574602_2573208.
- NH3 + ATP + L-Glutamate → Phosphate + H+ + ADP + L-Glutamine in the cytosol. L-Glutamate:ammonia ligase (ADP-forming) (EC 6.3.1.2), encoded by NZ_CP032707_1_2574602_2573208.
- 2 H+ + 2-Oxoglutarate + L-Glutamine + 2 Reducedferredoxin → 2 L-Glutamate + 2 Oxidizedferredoxin in the cytosol. L-Glutamate:ferredoxin oxidoreductase (transaminating) (EC 1.4.7.1), no gene assigned.